ppGpp biosynthesis in an organism or community that the file does not name
Subsystem of SRR22360842_bin.8 (ParkinsonLab/Chicken_microbiome), a genome-scale metabolic model of an organism or community that the file does not name. It holds 3 reactions and 1 gene.

1. ATP:GTP 3'-diphosphotransferase (rxn00303_c0), EC 2.7.6.5
   ATP + GTP → 2 H+ + AMP + Guanosine 5'-triphosphate,3'-diphosphate  (cytosol)
   Genes: k141_9747_1909_5

2. GDP diphosphokinase (rxn08598_c0), EC 2.7.6.5
   ATP + GDP → 2 H+ + AMP + Guanosine 3',5'-bis(diphosphate)  (cytosol)
   Genes: k141_9747_1909_5

3. guanosine-3',5'-bis(diphosphate) 3'-diphosphohydrolase (rxn00242_c0), EC 3.1.7.2
   H2O + Guanosine 3',5'-bis(diphosphate) → PPi + GDP  (cytosol)
   Genes: k141_9747_1909_5